Histidine metabolism in Porphyromonas endodontalis ATCC 35406
Subsystem of EMBL GEMs Porphyromonas endodontalis ATCC 35406, a genome-scale metabolic model of Porphyromonas endodontalis ATCC 35406. It holds 4 reactions and 3 genes.
The model file names no subsystems; reactions are grouped by the subsystem or pathway that their identifiers have in BiGG, VMH, KEGG or MetaCyc, so a group may be only a fragment of its pathway.

- L-Histidine → Ammonium + Urocanate in the cytosol. Histidase r (EC 4.3.1.3), encoded by hutH [WP_004332680_1].
- H2O + Urocanate → 4-Imidazolone-5-propanoate in the cytosol. Urocanase (EC 4.2.1.49), encoded by LA319_RS02190 [WP_040580404_1].
- H2O + N-Formyl-L-glutamate → Formate + L-Glutamate + 2 H+ in the cytosol. N-Formyl-L-glutamate amidohydrolase (EC 3.5.1.68), no gene assigned.
- ATP + Alpha-D-Ribose 5-phosphate ⇌ AMP + H+ + 5-Phospho-alpha-D-ribose 1-diphosphate in the cytosol. Phosphoribosylpyrophosphate synthetase (EC 2.7.6.1), encoded by LA319_RS02295 [WP_040580443_1].

Genes: hutH, LA319_RS02295, LA319_RS02190